Pathway: Vitamin B6 metabolism - Streptococcus suis S735 (serotype 2)
KEGG pathway sup00750
Organism: Streptococcus suis S735 (serotype 2) (Prokaryotes > Bacteria > Bacilli > Streptococcus)
Projected from a reference pathway through KEGG orthologs, so not all of it need apply to this organism.
Class: Metabolism > Metabolism of cofactors and vitamins

Reactions
* 2-Oxo-3-hydroxy-4-phosphobutanoate <=> O-Phospho-4-hydroxy-L-threonine. O-Phospho-4-hydroxy-L-threonine + 2-Oxoglutarate <=> 2-Oxo-3-hydroxy-4-phosphobutanoate + L-Glutamate (R05085, EC 2.6.1.52). Catalysed by phosphoserine aminotransferase: YYK_02955.
* O-Phospho-4-hydroxy-L-threonine => 4-Hydroxy-L-threonine. O-Phospho-4-hydroxy-L-threonine + H2O <=> 4-Hydroxy-L-threonine + Orthophosphate (R05086, EC 4.2.3.1). Catalysed by threonine synthase: YYK_01225.
* Pyridoxal => Pyridoxal phosphate. ATP + Pyridoxal <=> ADP + Pyridoxal phosphate (R00174, EC 2.7.1.35). Catalysed by pyridoxine kinase: YYK_01370, YYK_06630.
* Pyridoxine => Pyridoxine phosphate. ATP + Pyridoxine <=> ADP + Pyridoxine phosphate (R01909, EC 2.7.1.35). Catalysed by pyridoxine kinase: YYK_01370, YYK_06630.
* Pyridoxamine => Pyridoxamine phosphate. ATP + Pyridoxamine <=> ADP + Pyridoxamine phosphate (R02493, EC 2.7.1.35). Catalysed by pyridoxine kinase: YYK_01370, YYK_06630.
